Lipopolysaccharide biosynthesis in Shewanella sp.
Subsystem of Shewanella_sp__A9_bc55__testmultiplegenomes_RAST_fbamodel_SEED_model (TheMEMOLab/SalmonMicrobialGenomeAtlas_SMGA), a genome-scale metabolic model of Shewanella sp.. It holds 17 reactions and 17 genes.
The model file names no subsystems; reactions are grouped by the subsystem or pathway that their identifiers have in BiGG, VMH, KEGG or MetaCyc, so a group may be only a fragment of its pathway.

1. phosphoenolpyruvate D arabinose 5 phosphate C 1 carboxyvinyltransferase phosphate hydrolysing 2 carboxy 2 oxoethyl forming (rxn02331_c0), EC 2.5.1.55, 4.1.2.16
   H2O + Phosphoenolpyruvate + D-Arabinose5-phosphate → Phosphate + 3-Deoxy-D-manno-octulosonate8-phosphate  (cytosol_0)
   Genes: Shewanella_sp._A9_bc55__testmultiplegenomes.RAST.CDS.1743

2. 3-Deoxy-D-manno-octulosonate-8-phosphate 8-phosphohydrolase (rxn02404_c0), EC 3.1.3.45
   H2O + 3-Deoxy-D-manno-octulosonate8-phosphate → Phosphate + KDO  (cytosol_0)
   Genes: Shewanella_sp._A9_bc55__testmultiplegenomes.RAST.CDS.3952

3. CTP:3-deoxy-D-manno-octulosonate cytidylyltransferase (rxn02405_c0), EC 2.7.7.38
   CTP + KDO → PPi + H+ + CMP-KDO  (cytosol_0)
   Genes: Shewanella_sp._A9_bc55__testmultiplegenomes.RAST.CDS.505

4. CMP 3 deoxy D manno oct 2 ulosonate KDO lipid IVA 3 deoxy D manno oct 2 ulosonate transferase (rxn03439_c0), EC 2.4.99.13
   CMP-KDO + KDO-lipid IV(A) ⇌ CMP + H+ + kdo2-lipid iva  (cytosol_0)
   Genes: Shewanella_sp._A9_bc55__testmultiplegenomes.RAST.CDS.3141

5. Endotoxin Synthesis (lauroyl transferase) (rxn06865_c0), EC 2.3.1.-, 2.3.1.241
   kdo2-lipid iva + Dodecanoyl-ACP → Lauroyl-KDO2-lipid IV(A) + ACP  (cytosol_0)
   Genes: Shewanella_sp._A9_bc55__testmultiplegenomes.RAST.CDS.1969

6. Endotoxin Synthesis (myristoyl transferase) (rxn06848_c0), EC 2.3.1.-
   Lauroyl-KDO2-lipid IV(A) + Myristoyl-ACP → kdo2-lipid a + ACP  (cytosol_0)
   Genes: Shewanella_sp._A9_bc55__testmultiplegenomes.RAST.CDS.1002

7. CMP 3 deoxy D manno oct 2 ulosonate lipid IVA 3 deoxy D manno oct 2 ulosonate transferase (rxn03182_c0), EC 2.4.99.12
   CMP-KDO + Lipid IV(A) ⇌ CMP + H+ + KDO-lipid IV(A)  (cytosol_0)
   Genes: Shewanella_sp._A9_bc55__testmultiplegenomes.RAST.CDS.3141

8. ATP KDO lipid IVA 3 deoxy alpha D manno oct 2 ulopyranose 4 phosphotransferase (rxn16609_c0), EC 2.7.1.166
   ATP + KDO-lipid IV(A) → ADP + H+ + 4-O-Phospho-alpha-Kdo-(2->6)-lipid IVA  (cytosol_0)
   Genes: Shewanella_sp._A9_bc55__testmultiplegenomes.RAST.CDS.3142

9. ATP D glycero beta D manno heptose 7 phosphate 1 phosphotransferase (rxn03918_c0), EC 2.7.1.167
   ATP + D-Glycero-D-manno-heptose7-phosphate → ADP + H+ + D-Glycero-D-manno-heptose1-7-bisphosphate  (cytosol_0)
   Genes: Shewanella_sp._A9_bc55__testmultiplegenomes.RAST.CDS.1968 or Shewanella_sp._A9_bc55__testmultiplegenomes.RAST.CDS.1968

10. D glycero beta D manno heptose 1 7 bisphosphate 7 phosphohydrolase (rxn03919_c0), EC 3.1.3.82
   H2O + D-Glycero-D-manno-heptose1-7-bisphosphate → Phosphate + D-Glycero-D-manno-heptose1-phosphate  (cytosol_0)
   Genes: Shewanella_sp._A9_bc55__testmultiplegenomes.RAST.CDS.899

11. ATP D glycero beta D manno heptose 1 phosphate adenylyltransferase (rxn03916_c0), EC 2.7.7.70
   ATP + D-Glycero-D-manno-heptose1-phosphate → PPi + ADP-D-glycero-D-manno-heptose  (cytosol_0)
   Genes: Shewanella_sp._A9_bc55__testmultiplegenomes.RAST.CDS.1968 or Shewanella_sp._A9_bc55__testmultiplegenomes.RAST.CDS.1968

12. 3 Hydroxytetradecanoly acyl carrier protein UDP N acetyl glucosamine 3 O 3 hydroxytetradecanoyltransferase (rxn06729_c0), EC 2.3.1.129
   UDP-N-acetylglucosamine + H+ + HMA → UDP-3-O-(beta-hydroxymyristoyl)-N-acetylglucosamine + ACP  (cytosol_0)
   Genes: Shewanella_sp._A9_bc55__testmultiplegenomes.RAST.CDS.1487 or (Shewanella_sp._A9_bc55__testmultiplegenomes.RAST.CDS.2577 or Shewanella_sp._A9_bc55__testmultiplegenomes.RAST.CDS.1035)

13. UDP 3 O 3R 3 hydroxymyristoyl N acetylglucosamine amidohydrolase (rxn03146_c0), EC 3.5.1.108
   H2O + UDP-3-O-(beta-hydroxymyristoyl)-N-acetylglucosamine ⇌ Acetate + UDP-3-O-(beta-hydroxymyristoyl)-D-glucosamine  (cytosol_0)
   Genes: Shewanella_sp._A9_bc55__testmultiplegenomes.RAST.CDS.2651

14. 3R 3 hydroxymyristoyl acyl carrier protein UDP 3 O 3R 3 hydroxymyristoyl alpha D glucosamine N acetyltransferase (rxn06723_c0), EC 2.3.1.191
   UDP-3-O-(beta-hydroxymyristoyl)-D-glucosamine + HMA → UDP-2,3-bis(3-hydroxytetradecanoyl)glucosamine + ACP  (cytosol_0)
   Genes: Shewanella_sp._A9_bc55__testmultiplegenomes.RAST.CDS.1489

15. UDP 2 3 bis3 hydroxytetradecanoylglucosamine 2 3 bis 3 hydroxytetradecanoyl alpha D glucosaminyl 1 phosphate 2 3 bis3 hydroxytetradecanoyl glucosaminyltransferase (rxn03159_c0), EC 2.4.1.182
   UDP-2,3-bis(3-hydroxytetradecanoyl)glucosamine + Lipid X ⇌ UDP + Lipid A disaccharide  (cytosol_0)
   Genes: Shewanella_sp._A9_bc55__testmultiplegenomes.RAST.CDS.1486

16. ATP 2 3 2 3 tetrakis3 hydroxytetradecanoyl D glucosaminyl beta D 1 6 glucosaminyl alpha phosphate 4 O phosphotransferase (rxn03181_c0), EC 2.7.1.130
   ATP + Lipid A disaccharide → ADP + H+ + Lipid IV(A)  (cytosol_0)
   Genes: Shewanella_sp._A9_bc55__testmultiplegenomes.RAST.CDS.271

17. UDP 2 3 bis3R 3 hydroxymyristoyl alpha D glucosamine 2 3 bis3R 3 hydroxymyristoyl beta D glucosaminyl 1 phosphate phosphohydrolase (rxn03130_c0), EC 3.6.1.54
   H2O + UDP-2,3-bis(3-hydroxytetradecanoyl)glucosamine → 2 H+ + UMP + Lipid X  (cytosol_0)
   Genes: Shewanella_sp._A9_bc55__testmultiplegenomes.RAST.CDS.1253

Genes: Shewanella_sp._A9_bc55__testmultiplegenomes.RAST.CDS.271, Shewanella_sp._A9_bc55__testmultiplegenomes.RAST.CDS.1743, Shewanella_sp._A9_bc55__testmultiplegenomes.RAST.CDS.1968, Shewanella_sp._A9_bc55__testmultiplegenomes.RAST.CDS.3952, Shewanella_sp._A9_bc55__testmultiplegenomes.RAST.CDS.899, Shewanella_sp._A9_bc55__testmultiplegenomes.RAST.CDS.1486, Shewanella_sp._A9_bc55__testmultiplegenomes.RAST.CDS.1002, Shewanella_sp._A9_bc55__testmultiplegenomes.RAST.CDS.1489, Shewanella_sp._A9_bc55__testmultiplegenomes.RAST.CDS.2651, Shewanella_sp._A9_bc55__testmultiplegenomes.RAST.CDS.505, Shewanella_sp._A9_bc55__testmultiplegenomes.RAST.CDS.1969, Shewanella_sp._A9_bc55__testmultiplegenomes.RAST.CDS.3141, Shewanella_sp._A9_bc55__testmultiplegenomes.RAST.CDS.1487, Shewanella_sp._A9_bc55__testmultiplegenomes.RAST.CDS.2577, Shewanella_sp._A9_bc55__testmultiplegenomes.RAST.CDS.1035, Shewanella_sp._A9_bc55__testmultiplegenomes.RAST.CDS.1253, Shewanella_sp._A9_bc55__testmultiplegenomes.RAST.CDS.3142